One subsystem of 1946118.0 (lanl/friendlyNets), a genome-scale metabolic model of Blautia sp. UBA2945: 3 reactions and 3 genes.
The model file names no subsystems; reactions are grouped by the subsystem or pathway that their identifiers have in BiGG, VMH, KEGG or MetaCyc, so a group may be only a fragment of its pathway.

reaction | equation | compartment | EC | gene rule | PMID
AMP,sulfite:acceptor oxidoreductase (adenosine-5'-phosphosulfate-forming) | FADH2 + APS -> FAD + AMP + 2 H+ + Sulfite | cytosol | 1.8.99.2 | WP_021650458.1 and WP_015526617.1 | -
adenosine 3',5'-bisphosphate,sulfite:oxidized-thioredoxin oxidoreductase (3'-phosphoadenosine-5'-phosphosulfate -forming) | 3-phosphoadenylylsulfate + trdrd -> Adenosine 3-5-bisphosphate + H+ + Sulfite + trdox | cytosol | 1.8.4.8 | WP_021651804.1 | -
Trithionate thiosulfohydrolase | Sulfate + H+ + H2S2O3 -> Trithionate + H2O | cytosol | 3.12.1.1 | - | -

Genes: WP_021650458.1, WP_015526617.1, WP_021651804.1

Subsystem: Sulfur metabolism